One subsystem of filtered-Reactions.tbl (DriesClose/Validation-PaRMMoSaHN), a genome-scale metabolic model of an organism or community that the file does not name: 5 reactions and 1 gene.

1. GTP 7,8-8,9-dihydrolase, EC 3.5.4.16
   H2O + GTP -> 2 H+ + Formate + 7,8-Dihydroneopterin 3'-triphosphate  (cytosol)
   Genes: EGBHEG_03925
   KEGG R00424; MetaNetX MNXR100453

2. formamidopyrimidine nucleoside triphosphate amidohydrolase, EC 3.5.4.16
   H2O + Formamidopyrimidine nucleoside triphosphate <-> H+ + Formate + 2,5-Diaminopyrimidine nucleoside triphosphate  (cytosol)
   Genes: EGBHEG_03925
   MetaNetX MNXR105382

3. 2,5-Diaminopyrimidine nucleoside triphosphate mutase, EC 3.5.4.16
   2,5-Diaminopyrimidine nucleoside triphosphate <-> 2,5-Diamino-6-(5'-triphosphoryl-3',4'-trihydroxy-2'-oxopentyl)- amino-4-oxopyrimidine  (cytosol)
   Genes: EGBHEG_03925
   KEGG R05048; MetaNetX MNXR105383

4. 2-Amino-4-hydroxy-6-(erythro-1,2,3-trihydroxypropyl) dihydropteridine triphosphate hydrolase, EC 3.5.4.16
   2,5-Diamino-6-(5'-triphosphoryl-3',4'-trihydroxy-2'-oxopentyl)- amino-4-oxopyrimidine -> H2O + 7,8-Dihydroneopterin 3'-triphosphate  (cytosol)
   Genes: EGBHEG_03925
   KEGG R04639; MetaNetX MNXR105370

5. GTP 8,9-hydrolase, EC 3.5.4.16
   H2O + GTP -> H+ + Formamidopyrimidine nucleoside triphosphate  (cytosol)
   Genes: EGBHEG_03925
   MetaNetX MNXR105308

Subsystem: preQ0 biosynthesis